Inositol phosphate metabolism - Leclercia sp. LSNIH1
KEGG pathway lei00562
Organism: Leclercia sp. LSNIH1 (Prokaryotes > Bacteria > Enterobacteria > Leclercia)
The steps and any description are KEGG's general ones. This genome's genes are matched to them by orthology.
Class: Metabolism > Carbohydrate metabolism

Reactions:
  1D-myo-Inositol 3-phosphate => myo-Inositol. 1D-myo-Inositol 3-phosphate + H2O <=> myo-Inositol + Orthophosphate (R01187, EC 3.1.3.25). Catalysed by myo-inositol-1(or 4)-monophosphatase: C2U54_22145.
  Inositol 1-phosphate => myo-Inositol. Inositol 1-phosphate + H2O <=> myo-Inositol + Orthophosphate (R01185, EC 3.1.3.25). Catalysed by myo-inositol-1(or 4)-monophosphatase: C2U54_22145.
  Glycerone phosphate => D-Glyceraldehyde 3-phosphate. D-Glyceraldehyde 3-phosphate <=> Glycerone phosphate (R01015, EC 5.3.1.1). Catalysed by triosephosphate isomerase (TIM): C2U54_04205.
  myo-Inositol 4-phosphate => myo-Inositol. myo-Inositol 4-phosphate + H2O <=> myo-Inositol + Orthophosphate (R01186, EC 3.1.3.25). Catalysed by myo-inositol-1(or 4)-monophosphatase: C2U54_22145.
